Campylobacter jejuni subsp. jejuni 84-25 SEED model (ModelSEED/ProjectNotebooks): Coenzyme A Biosynthesis
Organism: Campylobacter jejuni subsp. jejuni
10 reactions and 8 genes.

1. 5,10-Methylenetetrahydrofolate:3-methyl-2-oxobutanoate (rxn00912), EC 2.1.2.11
   H2O + 3-Methyl-2-oxobutanoate + 5-10-Methylenetetrahydrofolate <-> Tetrahydrofolate + 2-Dehydropantoate  (cytosol)
   Genes: peg.263

2. (R)-Pantoate:NADP+ 2-oxidoreductase (rxn01790), EC 1.1.1.169
   NADP + Pantoate <-> NADPH + H+ + 2-Dehydropantoate  (cytosol)
   Genes: peg.1552

3. L-Aspartate 1-carboxy-lyase (rxn00346), EC 4.1.1.11
   L-Aspartate + H+ -> CO2 + beta-Alanine  (cytosol)
   Genes: peg.265

4. (R)-Pantoate:beta-alanine ligase (AMP-forming) (rxn01791), EC 6.3.2.1
   ATP + beta-Alanine + Pantoate -> PPi + AMP + PAN  (cytosol)
   Genes: peg.264

5. ATP:pantothenate 4'-phosphotransferase (rxn12510), EC 2.7.1.33
   ATP + PAN <-> ADP + 4-phosphopantothenate  (cytosol)
   Genes: peg.168

6. (R)-4'-Phosphopantothenate:L-cysteine ligase (rxn12512), EC 6.3.2.5
   ATP + L-Cysteine + 4-phosphopantothenate -> PPi + AMP + (R)-4'-Phosphopantothenoyl-L-cysteine  (cytosol)
   Genes: peg.528

7. N-[(R)-4'-Phosphopantothenoyl]-L-cysteine carboxy-lyase (rxn02341), EC 4.1.1.36
   H+ + (R)-4'-Phosphopantothenoyl-L-cysteine -> CO2 + Phosphopantetheine  (cytosol)
   Genes: peg.528

8. ATP:pantetheine-4'-phosphate adenylyltransferase (rxn02175), EC 2.7.7.3
   ATP + Phosphopantetheine <-> PPi + Dephospho-CoA  (cytosol)
   Genes: peg.582

9. ATP:dephospho-CoA 3'-phosphotransferase (rxn00100), EC 2.7.1.24
   ATP + Dephospho-CoA -> ADP + CoA  (cytosol)
   Genes: peg.789

10. phosphopantothenate-cysteine ligase (rxn09177), EC 6.3.2.5
   CTP + L-Cysteine + 4-phosphopantothenate -> PPi + CMP + (R)-4'-Phosphopantothenoyl-L-cysteine  (cytosol)
   Genes: peg.528